Cardiolipin Biosynthesis CL(16:0/22:6(4Z,7Z,10Z,13Z,16Z,19Z)/18:2(9Z,12Z)/22:5(7Z,10Z,13Z,16Z,19Z)) (SMP0208196)

Organism: Homo sapiens
Category: Metabolite Pathway / Metabolic

Description:
Cardiolipin (CL) is an important component of the inner mitochondrial membrane where it constitutes about 20% of the total lipid composition. It is essential for the optimal function of numerous enzymes that are involved in mitochondrial energy metabolism (Wikipedia). Cardiolipin biosynthesis occurs mainly in the mitochondria, but there also exists an alternative synthesis route for CDP-diacylglycerol that takes place in the endoplasmic reticulum. This second route may supplement this pathway. All membrane-localized enzymes are coloured dark green in the image. First, dihydroxyacetone phosphate (or glycerone phosphate) from glycolysis is used by the cytosolic enzyme glycerol-3-phosphate dehydrogenase [NAD(+)] to synthesize sn-glycerol 3-phosphate. Second, the mitochondrial outer membrane enzyme glycerol-3-phosphate acyltransferase esterifies an acyl-group to the sn-1 position of sn-glycerol 3-phosphate to form 1-acyl-sn-glycerol 3-phosphate (lysophosphatidic acid or LPA). Third, the enzyme 1-acyl-sn-glycerol-3-phosphate acyltransferase converts LPA into phosphatidic acid (PA or 1,2-diacyl-sn-glycerol 3-phosphate) by esterifying an acyl-group to the sn-2 position of the glycerol backbone. PA is then transferred to the inner mitochondrial membrane to continue cardiolipin synthesis. Fourth, magnesium-dependent phosphatidate cytidylyltransferase catalyzes the conversion of PA into CDP-diacylglycerol. Fifth, CDP-diacylglycerol--glycerol-3-phosphate 3-phosphatidyltransferase synthesizes phosphatidylglycerophosphate (PGP). Sixth, phosphatidylglycerophosphatase and protein-tyrosine phosphatase dephosphorylates PGP to form phosphatidylglycerol (PG). Last, cardiolipin synthase catalyzes the synthesis of cardiolipin by transferring a phosphatidyl group from a second CDP-diacylglycerol to PG. It requires a divalent metal cation cofactor.

Proteins:
Glycerol-3-phosphate dehydrogenase [NAD(+)], cytoplasmic (GPD1, P21695); 1-Acyl-sn-glycerol-3-phosphate acyltransferase epsilon (AGPAT5, Q9NUQ2); Phosphatidate cytidylyltransferase 2 (CDS2, O95674); CDP-diacylglycerol--glycerol-3-phosphate 3-phosphatidyltransferase, mitochondrial (PGS1, Q32NB8); Phosphatidylglycerophosphatase and protein-tyrosine phosphatase 1 (PTPMT1, Q8WUK0); Cardiolipin synthase (CRLS1, Q9UJA2); Glycerol-3-phosphate acyltransferase

Genes in the diagram:
GPAM

Metabolites:
CDP-DG(16:0/22:6(4Z,7Z,10Z,13Z,16Z,19Z)); CDP-DG(18:2(9Z,12Z)/22:5(7Z,10Z,13Z,16Z,19Z)); Coenzyme A; Cytidine monophosphate; Cytidine triphosphate; Dihydroxyacetone phosphate; Docosahexaenoyl-CoA; Glycerol 3-phosphate; Hydrogen Ion; LysoPA(16:0/0:0); NAD; NADH; PA(16:0/22:6(4Z,7Z,10Z,13Z,16Z,19Z)); PG(16:0/16:0); PGP(16:0/22:6(4Z,7Z,10Z,13Z,16Z,19Z)); Phosphate; Pyrophosphate; Water

Reactions among these elements:
1. Dihydroxyacetone phosphate + NADH => Glycerol 3-phosphate + NAD; enzyme: Glycerol-3-phosphate dehydrogenase [NAD(+)], cytoplasmic (GPD1)
2. LysoPA(16:0/0:0) + Docosahexaenoyl-CoA => PA(16:0/22:6(4Z,7Z,10Z,13Z,16Z,19Z)) + Coenzyme A; enzyme: 1-Acyl-sn-glycerol-3-phosphate acyltransferase epsilon (AGPAT5)
3. Cytidine triphosphate + PA(16:0/22:6(4Z,7Z,10Z,13Z,16Z,19Z)) => Pyrophosphate + CDP-DG(16:0/22:6(4Z,7Z,10Z,13Z,16Z,19Z)); enzyme: Phosphatidate cytidylyltransferase 2 (CDS2)
4. CDP-DG(16:0/22:6(4Z,7Z,10Z,13Z,16Z,19Z)) + Glycerol 3-phosphate => PGP(16:0/22:6(4Z,7Z,10Z,13Z,16Z,19Z)) + Cytidine monophosphate; enzyme: CDP-diacylglycerol--glycerol-3-phosphate 3-phosphatidyltransferase, mitochondrial (PGS1)

References:
PMID 16678169, PMID 21173190, PMID 22409430, PMID 18238778, PMID 16460752, PMID 24549054, PMID 7772607, PMID 14702039, PMID 17974005